One subsystem of 328812.163 (emmamglass/ProbioticsAndWomensHealth), a genome-scale metabolic model of Parabacteroides goldsteinii: 6 reactions and 62 genes.
The model file names no subsystems; reactions are grouped by the subsystem or pathway that their identifiers have in BiGG, VMH, KEGG or MetaCyc, so a group may be only a fragment of its pathway.
Gene identifiers with a prefix, such as pdi:BDI_2610, appear to be sequence matches in KEGG and can belong to other species.

reaction | equation | compartment | EC | gene rule | PMID
Sulfatide sulfohydrolase | Sulfatide + H2O ⇌ Sulfate + H+ + Cerebroside | cytosol | 3.1.6.1, 3.1.6.8 | pdi:BDI_2610 or ttf:THTE_0881 or ttf:THTE_2679 or spik:EXU85_28155 or paej:H70737_17455 or vbs:EGM51_06175 or phl:KKY_3091 or bcac:CGC64_04205 or btho:Btheta7330_04967 or spib:G8759_32940 or gim:F1728_20870 or gog:C1280_04490 or plw:D5F53_27840 or bcel:BcellWH2_01752 | -
Acylneuraminyl hydrolase | Cerebroside + 5-acetamido-3,5-dideoxy-D-glycero-beta-D-galacto-non-2-ulopyranosonate ⇌ GM4 + H2O | cytosol | 3.2.1.18 | mgos:DIU38_014895 or pet:PEIBARAKI_6302 or bvo:Pan97_06090 or tpyo:X956_00875 or grw:FTO74_06220 or pdi:BDI_2946 | -
Digalactosylceramide galactohydrolase | Digalactosylceramide + H2O ⇌ beta D-Galactose + Cerebroside | cytosol | 3.2.1.22 | csha:EG350_11505 or bdo:EL88_23020 or pro:HMPREF0669_00808 or bdo:EL88_22985 or dori:FH5T_07695 or bun:Bun01g_02210 | -
D-galactosyl-N-acylsphingosine galactohydrolase | H2O + Cerebroside ⇌ Ceramide + alpha-D-Galactose | cytosol | 3.2.1.46 | wfu:AXE80_06115 or sze:AW14_13450 | -
D-Glucosyl-N-acylsphingosine glucohydrolase | H2O + Glucocerebroside ⇌ Ceramide + ALPHA-D-GLUCOSE | cytosol | 3.2.1.45 | pdi:BDI_3785 or bcac:CGC64_09735 or chk:D4L85_05195 | -
R06099 | LacCer + H2O ⇌ Glucocerebroside + alpha-D-Galactose | cytosol | 3.2.1.23 | elt:FGE20_08250 or alus:STSP2_02465 or fgi:OP10G_1010 or pdi:BDI_1976 or nao:Y958_30200 or bcac:CGC64_04240 or pbk:Back11_57910 or bcel:BcellWH2_02350 or sbx:CA265_13675 or ttf:THTE_2820 or bpb:bpr_I0691 or tep:TepRe1_0750 or pbu:L21SP3_02172 or bvu:BVU_0393 or bcac:CGC64_03515 or boa:Bovatus_00172 or lrs:PX52LOC_03356 or bcac:CGC64_01000 or bfr:BF0030 or sphe:GFH32_12385 or cja:CJA_2610 or btho:Btheta7330_02377 or pdi:BDI_0230 or pdi:BDI_3103 or tsc:TSC_c19250 or amu:Amuc_1667 or pbu:L21SP3_00392 or bth:BT_3293 or bth:BT_4050 or alus:STSP2_01427 or alus:STSP2_02529 | -

Genes: mgos:DIU38_014895, pet:PEIBARAKI_6302, bvo:Pan97_06090, tpyo:X956_00875, grw:FTO74_06220, pdi:BDI_2946, pdi:BDI_2610, ttf:THTE_0881, ttf:THTE_2679, spik:EXU85_28155, paej:H70737_17455, vbs:EGM51_06175, phl:KKY_3091, bcac:CGC64_04205, btho:Btheta7330_04967, spib:G8759_32940, gim:F1728_20870, gog:C1280_04490, plw:D5F53_27840, bcel:BcellWH2_01752, csha:EG350_11505, bdo:EL88_23020, pro:HMPREF0669_00808, bdo:EL88_22985, dori:FH5T_07695, bun:Bun01g_02210, elt:FGE20_08250, alus:STSP2_02465, fgi:OP10G_1010, pdi:BDI_1976, nao:Y958_30200, bcac:CGC64_04240, pbk:Back11_57910, bcel:BcellWH2_02350, sbx:CA265_13675, ttf:THTE_2820, bpb:bpr_I0691, tep:TepRe1_0750, pbu:L21SP3_02172, bvu:BVU_0393, bcac:CGC64_03515, boa:Bovatus_00172, lrs:PX52LOC_03356, bcac:CGC64_01000, bfr:BF0030, sphe:GFH32_12385, cja:CJA_2610, btho:Btheta7330_02377, pdi:BDI_0230, pdi:BDI_3103, tsc:TSC_c19250, amu:Amuc_1667, pbu:L21SP3_00392, bth:BT_3293, bth:BT_4050, alus:STSP2_01427, alus:STSP2_02529, wfu:AXE80_06115, sze:AW14_13450, pdi:BDI_3785, bcac:CGC64_09735, chk:D4L85_05195

Subsystem: Sphingolipid metabolism